One subsystem of GCF_020709245.1 (pascalaldo/bigg_models_data), a genome-scale metabolic model of an organism or community that the file does not name: 11 reactions and 9 genes.
The model file names no subsystems; reactions are grouped by the subsystem or pathway that their identifiers have in BiGG, VMH, KEGG or MetaCyc, so a group may be only a fragment of its pathway.

1. Cardiolipin synthase (n-C16:0)
   2 Phosphatidylglycerol (dihexadecanoyl, n-C16:0) <-> Cardiolipin (tetrahexadecanoyl, n-C16:0) + Glycerol  (cytosol)
   Genes: CLOINNGCF_020709245_06875
   MetaNetX MNXR96784

2. CLS
   CDP-1,2-dihexadecanoylglycerol + Phosphatidylglycerol (dihexadecanoyl, n-C16:0) <-> Cardiolipin (tetrahexadecanoyl, n-C16:0) + CMP + H+  (cytosol)

3. Diacylglycerol kinase (n-C16:0), EC 2.7.1.107
   1,2-Diacyl-sn-glycerol (dihexadecanoyl, n-C16:0) + ATP -> ADP + H+ + 1,2-dihexadecanoyl-sn-glycerol 3-phosphate  (cytosol)
   Genes: CLOINNGCF_020709245_17755
   MetaNetX MNXR97094

4. CDP-diacylglycerol synthetase (n-C16:0), EC 2.7.7.41
   CTP + H+ + 1,2-dihexadecanoyl-sn-glycerol 3-phosphate -> CDP-1,2-dihexadecanoylglycerol + Diphosphate  (cytosol)
   Genes: CLOINNGCF_020709245_08525 or CLOINNGCF_020709245_18510
   MetaNetX MNXR97157

5. Phosphatidylglycerol synthase (n-C16:0), EC 2.7.8.5
   CDP-1,2-dihexadecanoylglycerol + Glycerol 3-phosphate -> CMP + H+ + Phosphatidylglycerophosphate (dihexadecanoyl, n-C16:0)  (cytosol)
   Genes: CLOINNGCF_020709245_14775
   MetaNetX MNXR102592

6. Glycerol 3 phosphate dehydrogenase  NAD, EC 1.1.1.8, 1.1.1.94
   Dihydroxyacetone phosphate + H+ + Nicotinamide adenine dinucleotide - reduced <-> Glycerol 3-phosphate + Nicotinamide adenine dinucleotide  (cytosol)
   Genes: CLOINNGCF_020709245_04630 or CLOINNGCF_020709245_09610 or CLOINNGCF_020709245_17900
   Rhea 11092, 11093; KEGG R00842; MetaNetX MNXR99876

7. Phosphatidylglycerol phosphate phosphatase (periplasm, n-C16:0), EC 3.1.3.27
   H2O + Phosphatidylglycerophosphate (dihexadecanoyl, n-C16:0) -> Phosphatidylglycerol (dihexadecanoyl, n-C16:0) + Phosphate  (periplasm)
   MetaNetX MNXR102563

8. Cardiolipin synthase (periplasmic, n-C16:0)
   2 Phosphatidylglycerol (dihexadecanoyl, n-C16:0) <-> Cardiolipin (tetrahexadecanoyl, n-C16:0) + Glycerol  (periplasm)
   MetaNetX MNXR96784

9. Cardiolipin hydrolase (periplasm, n-C16:0)
   Cardiolipin (tetrahexadecanoyl, n-C16:0) + H2O -> H+ + 1,2-dihexadecanoyl-sn-glycerol 3-phosphate + Phosphatidylglycerol (dihexadecanoyl, n-C16:0)  (periplasm)
   MetaNetX MNXR96777

10. Phosphatidate phosphatase (periplasmic, n-C16:0), EC 3.1.3.4
   H2O + 1,2-dihexadecanoyl-sn-glycerol 3-phosphate -> 1,2-Diacyl-sn-glycerol (dihexadecanoyl, n-C16:0) + Phosphate  (periplasm)
   MetaNetX MNXR102350

11. Sulfite reductase
   5 H+ + 3 Nicotinamide adenine dinucleotide - reduced + Sulfite -> 3 H2O + Hydrogen sulfide + 3 Nicotinamide adenine dinucleotide  (cytosol)
   Genes: CLOINNGCF_020709245_13795
   KEGG R10146; MetaNetX MNXR104457

Subsystem: Glycerophospholipid metabolism